# Glyoxylate and dicarboxylate metabolism - Mycoplasmopsis bovis HB0801
KEGG pathway mbi00630
Organism: Mycoplasmopsis bovis HB0801 (Prokaryotes > Bacteria > Mycoplasmatota > Mycoplasmopsis)
The steps and any description are KEGG's general ones. This genome's genes are matched to them by orthology.
Class: Metabolism > Carbohydrate metabolism

[Reactions]
* Glycine => L-Serine. 5,10-Methylenetetrahydrofolate + Glycine + H2O <=> Tetrahydrofolate + L-Serine (R00945, EC 2.1.2.1). Catalysed by glycine hydroxymethyltransferase: glyA (Mbov_0077).
* Glycine => Ammonia. Glycine + Tetrahydrofolate + NAD+ <=> 5,10-Methylenetetrahydrofolate + Ammonia + CO2 + NADH + H+ (R01221, EC 1.4.1.27). Catalysed by dihydrolipoyl dehydrogenase: pdhD (Mbov_0106).
